One subsystem of Path2Models BMID000000141453, a genome-scale metabolic model of Mycobacterium leprae (strain Br4923): 9 reactions and 16 genes.
The model assigns no subsystems; reactions are grouped by the KEGG pathway of their KEGG reaction, so a group may be only a fragment of its pathway. Arrows are two-way because the pipeline did not curate directions.

reaction | equation | compartment | EC | gene rule | PMID
4-aminobutanal:NAD+ 1-oxidoreductase | H2O + 4-ammoniobutanal + NAD(+) ⇌ 2 H(+) + NADH(2-) + 4-aminobutanoate | intracellular | 1.2.1.-, 1.2.1.19, 1.2.1.3 | MLBr_02639 | -
3-aminopropanal:NAD+ oxidoreductase | H2O + 3-ammoniopropanal + NAD(+) ⇌ 2 H(+) + NADH(2-) + beta-alanine zwitterion | intracellular | 1.2.1.-, 1.2.1.19, 1.2.1.3, 1.2.1.5, 1.2.1.8 | MLBr_02639 | -
beta-alanine:2-oxoglutarate aminotransferase | 3-oxopropanoate + L-glutamate ⇌ beta-alanine zwitterion + 2-oxoglutarate | intracellular | 2.6.1.19, 2.6.1.55 | MLBr_00485 or MetaCyc_GJP6_497_MONOMER | -
(R)-Pantoate:beta-alanine ligase (AMP-forming) | H(+) + diphosphate(3-) + AMP + (R)-pantothenate ⇌ beta-alanine zwitterion + ATP + (R)-pantoate | intracellular | 6.3.2.1 | MLBr_00230 or MetaCyc_GJP6_238_MONOMER | -
L-aspartate 1-carboxy-lyase (beta-alanine-forming) | H(+) + L-aspartate(1-) ⇌ CO(2) + beta-alanine zwitterion | intracellular | 4.1.1.11, 4.1.1.15 | MLBr_00231 or MetaCyc_GJP6_239_MONOMER | -
L-Alanine:3-oxopropanoate aminotransferase | 3-oxopropanoate + L-alanine zwitterion ⇌ beta-alanine zwitterion + pyruvate | intracellular | 2.6.1.18 | MLBr_00485 | -
Propanoyl-CoA:(acceptor) 2,3-oxidoreductase | H(+) + propionyl-CoA(4-) + FAD ⇌ H(+) + FADH2 + acryloyl-CoA(4-) | intracellular | 1.3.8.7, 1.3.99.3 | MLBr_00660 | -
3-Hydroxypropionyl-CoA hydro-lyase | H2O + acryloyl-CoA(4-) ⇌ 3-hydroxypropanoyl-CoA(4-) | intracellular | 4.2.1.116, 4.2.1.17 | MLBr_00120 or MLBr_01241 or MLBr_01724 or MLBr_02118 or MLBr_02161 or MLBr_02401 or MLBr_02402 | -
R03158 | H(+) + CoA + 3-hydroxypropanoate ⇌ 3-hydroxypropanoyl-CoA(4-) + H2O | intracellular | 3.1.2.4 | MetaCyc_GJP6_2454_MONOMER | -

Subsystem: beta-Alanine metabolism